One subsystem of MEint885Balanced (celawson87/reverseEcology), a genome-scale metabolic model of an organism or community that the file does not name: 5 reactions and 4 genes.

1. citrate hydro-lyase, EC 4.2.1.3
   Citrate <=> Isocitrate  (cytoplasm)
   Genes: unknown genes and (kb|g.236093.CDS.348 or kb|g.236093.CDS.336)

2. Isocitrate:NADP+ oxidoreductase (decarboxylating), EC 1.1.1.42
   NADP + Isocitrate <=> H+ + Oxalosuccinate + NADPH  (cytoplasm)
   Genes: kb|g.236093.CDS.628

3. Oxalosuccinate:NADP+ oxidoreductase (decarboxylating), EC 1.1.1.42
   H+ + Oxalosuccinate => CO2 + 2-Oxoglutarate  (cytoplasm)
   Genes: kb|g.236093.CDS.628

4. citrate hydro-lyase, EC 4.2.1.3, 4.2.1.4
   Citrate <=> H2O + cis-Aconitate  (cytoplasm)
   Genes: unknown gene and (kb|g.236093.CDS.348 or kb|g.236093.CDS.336)

5. succinyl-CoA:enzyme N6-(dihydrolipoyl)lysine S-succinyltransferase, EC 2.3.1.61
   Dihydrolipoamide + Succinyl-CoA <=> CoA + S-Succinyldihydrolipoamide  (cytoplasm)
   Genes: kb|g.236093.CDS.587

Subsystem: TCA Cycle